Path2Models BMID000000141577: D-Alanine metabolism
Organism: Bordetella bronchiseptica (strain ATCC BAA-588 / NCTC 13252 / RB50)
4 reactions and 11 genes.
The model assigns no subsystems; reactions are grouped by the KEGG pathway of their KEGG reaction, so a group may be only a fragment of its pathway. Arrows are two-way because the pipeline did not curate directions.

reaction | equation | compartment | EC | gene rule | PMID
MNXR614_i: D-alanine:D-alanine ligase (ADP-forming) | H(+) + D-alanyl-D-alanine + ADP + phosphate <-> 2 D-alanine zwitterion + ATP | intracellular | 6.3.2.4 | BB4196 or MetaCyc_BB4196_MONOMER | -
MNXR629_i: D-Alanine:2-oxoglutarate aminotransferase | pyruvate + D-glutamate <-> D-alanine zwitterion + 2-oxoglutarate | intracellular | 2.6.1.21 | BB0169 or BB0333 | -
MNXR626_i: alanine racemase | D-alanine zwitterion <-> L-alanine zwitterion | intracellular | 5.1.1.1 | BB1644 or BB3271 or MetaCyc_BB3271_MONOMER or MetaCyc_BB1644_MONOMER | -
MNXR6700_i: D-Alanine:poly(ribitol phosphate) ligase (AMP-forming) | H(+) + diphosphate(3-) + AMP + O-D-alanyl-poly(ribitol phosphate) <-> D-alanine zwitterion + poly(ribitol phosphate) + ATP | intracellular | 6.1.1.13 | BB4380 or BB4384 or MetaCyc_BB4380_MONOMER | -

Genes: BB4196, MetaCyc_BB4196_MONOMER, BB0169, BB0333, BB1644, BB3271, MetaCyc_BB3271_MONOMER, MetaCyc_BB1644_MONOMER, BB4380, BB4384, MetaCyc_BB4380_MONOMER